1807500.0 (lanl/friendlyNets): biotin biosynthesis I
Organism: Branchiibius sp. NY16-3462-2
10 reactions and 5 genes.
The model file names no subsystems; reactions are grouped by the subsystem or pathway that their identifiers have in BiGG, VMH, KEGG or MetaCyc, so a group may be only a fragment of its pathway.

1. biotin synthase (rxn17731_c0), EC 2.8.1.6
   Dethiobiotin + 2 S-Adenosyl-L-methionine + L-Cysteine -> L-Alanine + 2 L-Methionine + BIOT + 2 5'-Deoxyadenosine  (cytosol)
   Genes: KYH42998.1

2. rxn41452_c0, EC 2.1.1.197
   S-Adenosyl-L-methionine + Malonyl-acyl-carrierprotein- -> S-Adenosyl-homocysteine + Malonyl-acp-methyl-ester  (cytosol)

3. 3-oxo-glutaryl-[acp] methyl ester synthase (rxn47768_c0)
   Malonyl-acp-methyl-ester + Malonyl-acyl-carrierprotein- <-> CO2 + ACP + 3-Ketoglutaryl-ACP-methyl-ester  (cytosol)
   Genes: KYH43699.1

4. 3-oxo-glutaryl-[acp] methyl ester reductase (rxn21857_c0), EC 1.1.1.100
   3-Ketoglutaryl-ACP-methyl-ester + NADPH + H+ <-> 3-Hydroxyglutaryl-ACP-methyl-ester + NADP  (cytosol)
   Genes: KYH44413.1

5. RXN-11477 (rxn21858_c0), EC 4.2.1.59
   3-Hydroxyglutaryl-ACP-methyl-ester -> H2O + Enoylglutaryl-ACP-methyl-esters  (cytosol)

6. RXN-11478 (rxn21859_c0), EC 1.3.1.10
   Enoylglutaryl-ACP-methyl-esters + NADPH + H+ <-> Glutaryl-ACP-methyl-esters + NADP  (cytosol)
   Genes: KYH44414.1

7. RXN-11479 (rxn21860_c0), EC 2.3.1.41
   Malonyl-acyl-carrierprotein- + Glutaryl-ACP-methyl-esters -> CO2 + ACP + 3-Ketopimeloyl-ACP-methyl-esters  (cytosol)

8. 3-oxo-pimeloyl-[acp] methyl ester reductase (rxn21861_c0), EC 1.1.1.100
   3-Ketopimeloyl-ACP-methyl-esters + NADPH + H+ <-> 3-hydroxypimeloyl-ACP-methyl-esters + NADP  (cytosol)
   Genes: KYH44115.1 or KYH44413.1

9. RXN-11481 (rxn21862_c0), EC 4.2.1.59
   3-hydroxypimeloyl-ACP-methyl-esters -> H2O + Enoylpimeloyl-ACP-methyl-esters  (cytosol)

10. RXN-11482 (rxn21863_c0), EC 1.3.1.10
   Enoylpimeloyl-ACP-methyl-esters + NADPH + H+ <-> O-[S-(6-methoxycarbonylhexanoyl)pantetheine-4'-phosphoryl]-L-serine(1-) residue + NADP  (cytosol)
   Genes: KYH44414.1

Genes: KYH44413.1, KYH44414.1, KYH43699.1, KYH44115.1, KYH42998.1